One subsystem of Oxford Tomato Core Model (ljs1002/Shameer-et-al-Productivity-potential-of-CAM), a genome-scale metabolic model of an organism or community that the file does not name: 3 reactions and 27 genes.

- 0.65 GTP + MANNOSE-1P + 0.35 aGTP + H+ => GDP-MANNOSE + 0.35 aPPI + 0.65 PPi in the cytoplasm. 2.7.7.13-RXN:Mannose-1-phosphate guanylyltransferase, encoded by (SOLYC09G011220.2) or (SOLYC06G051270.2) or (SOLYC03G096730.2) or (SOLYC03G113790.2).
- 0.85 H+ + GLC-1-P + 0.5 aUTP + 0.5 UTP <=> 0.35 aPPI + 0.65 PPi + UDP_GLUCOSE in the cytoplasm. GLUC1PURIDYLTRANS-RXN:UTP--glucose-1-phosphate uridylyltransferase (EC 2.7.7.9), encoded by (SOLYC05G054060.2) or (SOLYC02G068530.2) or (SOLYC04G058070.2) or (SOLYC06G051080.2) or (SOLYC11G011960.1) or (SOLYC01G081520.2).
- H2O + UDP_GLUCOSE + 2 NAD => UDP-GLUCURONATE + 2 NADH + 3 H+ in the cytoplasm. UGD-RXN:NIL (EC 1.1.1.22), encoded by (SOLYC02G067080.2) or (SOLYC02G088680.1) or (SOLYC04G064710.2) or (SOLYC04G082180.2) or (SOLYC04G074530.2) or (SOLYC03G065350.1) or (SOLYC11G071290.1) or (SOLYC06G072160.2) or (SOLYC03G044200.2) or (SOLYC08G083280.2) or (SOLYC12G094500.1) or (SOLYC04G074540.2) or (SOLYC03G115380.1) or (SOLYC06G059740.2) or (SOLYC06G069550.1) or (SOLYC04G082170.2) or (SOLYC02G088690.2).

Subsystem: colanic acid building blocks biosynthesis